iHol (Cecilio8422/iHol_GSMM): PWY-5675-1
Organism: an organism or community that the file does not name
3 reactions.

1. RXN-11811
   ammonia + H2O <=> ammonium + OH-  (cytosol)
   Genes: none (spontaneous)

2. RXN-11811
   ammonia + H2O <=> ammonium + OH-  (mitochondrion)
   Genes: none (spontaneous)

3. RXN-11811
   ammonia + H2O <=> ammonium + OH-  (extracellular space)
   Genes: none (spontaneous)